One subsystem of 17428 (SBRG/Pseudomonas_putida_GEMs), a genome-scale metabolic model of an organism or community that the file does not name: 7 reactions and 9 genes.
The model file names no subsystems; reactions are grouped by the subsystem or pathway that their identifiers have in BiGG, VMH, KEGG or MetaCyc, so a group may be only a fragment of its pathway.

1. 4 hydroxyphenylacetate 3 monooxygenase nadh, EC 1.14.14.9
   4-Hydroxyphenylacetate + H+ + NADH + O2 -> 3-4-Dihydroxyphenylacetate + H2O + NAD+  (cytosol)
   Genes: hpaB [a17428_03256] and hpaC [a17428_03255]

2. 3 4 dihydroxyphenylacetate 2 3 dioxygenase, EC 1.13.11.15
   3-4-Dihydroxyphenylacetate + O2 -> 2-Hydroxy-5-carboxymethylmuconate-Semialdehyde + H+  (cytosol)
   Genes: hpaD [a17428_03250]

3. 4 carboxy 2 hydroxymuconate 6 semialdehyde dehydrogenase, EC 1.1.1.312, 1.2.1.60
   2-Hydroxy-5-carboxymethylmuconate-Semialdehyde + H2O + NAD+ -> 5-Carboxymethyl-2-hydroxymuconate + 2 H+ + NADH  (cytosol)
   Genes: hpaE [a17428_03249]

4. 5 carboxymethyl 2 hydroxymuconate delta isomerase, EC 5.3.3.10
   5-Carboxymethyl-2-hydroxymuconate -> 5-Carboxy-2-oxohept-3-enedioate  (cytosol)
   Genes: hpaF [a17428_03251]

5. 5 carboxy 2 oxohept 3 enedioate decarboxylation
   5-Carboxy-2-oxohept-3-enedioate + H+ -> 2-Hydroxyhepta-2-4-dienedioate + CO2  (cytosol)
   Genes: hpaG1 [a17428_03247] and hpaG2 [a17428_03248]

6. 2hh24dd hydratase
   2-Hydroxyhepta-2-4-dienedioate + H2O -> 4-Hydroxy-2-ketopimelate  (cytosol)
   Genes: hpaH [a17428_03253]

7. 4h2kpi Lyase, EC 4.1.2.52
   4-Hydroxy-2-ketopimelate -> Pyruvate + Succinic semialdehyde  (cytosol)
   Genes: hpaI [a17428_03254]

Subsystem: 4 hydroxyphenylacetate catabolism